One subsystem of output (mishakula-group/BioEMMA_article), a genome-scale metabolic model of an organism or community that the file does not name: 3 reactions and 1 gene.

- S-Adenosyl-L-methionine + Demethylphylloquinone -> H+ + S-Adenosyl-homocysteine + Vitamin K1 in the cytosol. rxn04674 (EC 2.1.1.163), encoded by BJKHBEAE_03108.
- S-Adenosyl-L-methionine + 2-Demethylmenaquinol 8 -> H+ + S-Adenosyl-homocysteine + Menaquinol 8 in the cytosol. S-adenosylmethione:2-demthylmenaquinole methyltransferase (menaquinone 8) (EC 2.1.1.163), encoded by BJKHBEAE_03108.
- S-Adenosyl-L-methionine + 2-[(2E,6E,10E,14E,18E)-3,7,11,15,19,23-hexamethyltetracosa-2,6,10,14,18,22-hexaen-1-yl]naphthalene-1,4-diol -> H+ + S-Adenosyl-homocysteine + Menaquinol6 in the cytosol. RXN-9220 (EC 2.1.1.163), encoded by BJKHBEAE_03108.

Subsystem: menaquinol-4 biosynthesis I